Fructose and mannose metabolism in Staphylococcus aureus M1015
Subsystem of AGORA2 Staphylococcus aureus M1015, a genome-scale metabolic model of Staphylococcus aureus M1015, version 2.01. It holds 6 reactions and 6 genes.

1. D-Fructose 1-Phosphate D-Glyceraldehyde-3-Phosphate-Lyase (FBA2), EC 4.1.2.13
   D-Fructose 1-phosphate <=> Dihydroxyacetone phosphate + D-Glyceraldehyde  (cytosol)
   Genes: U55_RS14965

2. Hexokinase (D-Mannose:ATP) (HEX4), EC 2.7.1.1, 2.7.1.7
   ATP + D-Mannose => ADP + H+ + D-Mannose 6-phosphate  (cytosol)

3. Mannose-6-Phosphate Isomerase (MAN6PI), EC 5.3.1.8
   D-Mannose 6-phosphate <=> D-Fructose 6-phosphate  (cytosol)
   Genes: U55_RS17495 or U55_RS15055

4. mannitol-1-phosphate 5-dehydrogenase (M1PD), EC 1.1.1.17
   D-Mannitol 1-phosphate + NAD+ <=> D-Fructose 6-phosphate + H+ + NADH  (cytosol)
   Genes: U55_RS15110

5. Phosphomannomutase (PMANM), EC 5.4.2.8
   D-Mannose 1-phosphate <=> D-Mannose 6-phosphate  (cytosol)
   Genes: U55_RS16750

6. Hexokinase (D-Fructose:ATP) (HEX7), EC 2.7.1.1, 2.7.1.4
   ATP + D-Fructose => ADP + D-Fructose 6-phosphate + H+  (cytosol)
   Genes: U55_RS14530

Genes: U55_RS14965, U55_RS14530, U55_RS15110, U55_RS17495, U55_RS15055, U55_RS16750